One subsystem of phaeogem Ectocarpus sp3 FEMALE, a genome-scale metabolic model of Ectocarpus: 5 reactions and 44 genes.

reaction | equation | compartment | EC | gene rule | PMID
aldehyde dehydrogenase [NAD(P)+] | an aldehyde + NADP+ + H2O => a carboxylate + NADPH + 2 H+ | cytosol | - | Ecto_sp3_F_contig5584_13363_1 | -
aldehyde dehydrogenase (NAD+) | an aldehyde + NAD+ + H2O => a carboxylate + NADH + 2 H+ | cytosol | - | (Ecto_sp3_F_contig5584_13363_1) or (Ecto_sp3_F_contig619_14206_1) or (Ecto_sp3_F_contig13872_2847_1) or (Ecto_sp3_F_contig571_13564_1 and Ecto_sp3_F_contig45606_11725_1) or (Ecto_sp3_F_contig7135_15231_1) or (Ecto_sp3_F_contig6676_14737_1 and Ecto_sp3_F_contig13872_2847_1) or (Ecto_sp3_F_contig7213_15342_1) or (Ecto_sp3_F_contig705_15144_1) or (Ecto_sp3_F_contig571_13564_1) or (Ecto_sp3_F_contig2093_6260_1) or (Ecto_sp3_F_contig8079_16257_1) or (Ecto_sp3_F_contig703_15122_1 and Ecto_sp3_F_contig37760_10385_1) | -
ATP:NAD+ 2'-phosphotransferase | NAD+ + ATP => H+ + NADP+ + ADP | cytosol | - | (Ecto_sp3_F_contig3790_10409_1 and Ecto_sp3_F_contig15832_4015_1) or (Ecto_sp3_F_contig4256_11217_1) or (Ecto_sp3_F_contig3790_10409_1) or (Ecto_sp3_F_contig15832_4015_1) or (Ecto_sp3_F_contig2363_7142_1) or (Ecto_sp3_F_contig5714_13566_1) or (Ecto_sp3_F_contig5233_12842_1) or (Ecto_sp3_F_contig190_5503_1) | -
NADH kinase | NADH + ATP => H+ + NADPH + ADP | cytosol | - | (Ecto_sp3_F_contig15832_4015_1) or (Ecto_sp3_F_contig4256_11217_1) | -
NADH dehydrogenase (ubiquinone) | a ubiquinone + NADH + H+ => a ubiquinol + NAD+ | cytosol | - | (Ecto_sp3_F_contig1381_2813_1) or (Ecto_sp3_F_contig2797_8339_1) or (Ecto_sp3_F_contig6403_14459_1) or (Ecto_sp3_F_contig7448_15592_1) or (Ecto_sp3_F_contig5578_13354_1) or (Ecto_sp3_F_contig4906_12334_1) or (Ecto_sp3_F_contig65_14556_1) or (Ecto_sp3_F_contig3215_9319_1) or (Ecto_sp3_F_contig307_8994_1) or (Ecto_sp3_F_contig31213_9101_1) or (Ecto_sp3_F_contig981_17862_1) or (Ecto_sp3_F_contig549_13226_1) or (Ecto_sp3_F_contig44466_11537_1) or (Ecto_sp3_F_contig9587_17678_1) or (Ecto_sp3_F_contig58121_13719_1 and Ecto_sp3_F_contig65_14556_1) or (Ecto_sp3_F_contig72_15322_1) or (Ecto_sp3_F_contig47975_12154_1) or (Ecto_sp3_F_contig72_15308_1) or (Ecto_sp3_F_contig72_15319_1) or (Ecto_sp3_F_contig72_15309_1) or (Ecto_sp3_F_contig72_15314_1) or (Ecto_sp3_F_contig22811_6901_1) or (Ecto_sp3_F_contig58121_13719_1) or (Ecto_sp3_F_contig7131_15226_1) or (Ecto_sp3_F_contig5981_13927_1) | -

Subsystem: mitochondrial NADPH production (yeast)